PEP-dependent transporter in an organism or community that the file does not name
Subsystem of SRR9220674.asm1 (Gibbons-Lab/2021_microbiome_course_data), a genome-scale metabolic model of an organism or community that the file does not name. It holds 5 reactions and 10 genes.
The model file names no subsystems; reactions are grouped by the subsystem or pathway that their identifiers have in BiGG, VMH, KEGG or MetaCyc, so a group may be only a fragment of its pathway.

reaction | equation | compartment | EC | gene rule | PMID
CELLBpts_2 | Cellobiose [extracellular space] + 2 H+ [cytosol] + Phosphoenolpyruvate [cytosol] => Cellobiose 6 phosphate C12H21O14P [cytosol] + Pyruvate [cytosol] | several | - | k141_64_44 or k141_74_44 or (k141_25_3 and k141_74_44) or (k141_64_44 and k141_64_45) or (k141_25_3 and k141_74_44 and k141_74_45) | -
DACHpts | Diacetylchitobiose [extracellular space] + Phosphoenolpyruvate [cytosol] => Diacetylchitobiose-6-phosphate [cytosol] + Pyruvate [cytosol] | several | - | k141_64_45 and k141_74_103 | -
GLCADpts | Alpha D-glucose [extracellular space] + Phosphoenolpyruvate [cytosol] => Alpha-D-glucose 6 phosphate [cytosol] + Pyruvate [cytosol] | several | - | k141_17_16 or (k141_17_16 and k141_65_5) | -
SBTpts: D-sorbitol transport via PEP:Pyr PTS | Phosphoenolpyruvate [cytosol] + D-Sorbitol [extracellular space] => Pyruvate [cytosol] + D-Sorbitol 6-phosphate [cytosol] | several | - | k141_60_29 | -
TGTpts | Phosphoenolpyruvate [cytosol] + Tagatose [extracellular space] => Pyruvate [cytosol] + D-Tagatose 6-phosphate [cytosol] | several | - | k141_66_2 | -